Sulfur metabolism - Calothrix sp. PCC 6303
KEGG pathway calt00920
Organism: Calothrix sp. PCC 6303 (Prokaryotes > Bacteria > Cyanobacteriota > Calothrix)
Genes are placed on KEGG's reference pathway by orthology. The organism may not use every step.
Class: Metabolism > Energy metabolism

Sulfur is an essential element for life and the metabolism of organic sulfur compounds plays an important role in the global sulfur cycle. Sulfur occurs in various oxidation states ranging from +6 in sulfate to -2 in sulfide (H2S). Sulfate reduction can occur in both an energy consuming assimilatory pathway and an energy producing dissimilatory pathway. The assimilatory pathway, which is found in a wide range of organisms, produces reduced sulfur compounds for the biosynthesis of S-containing amino acids and does not lead to direct excretion of sulfide. In the dissimilatory pathway, which is restricted to obligatory anaerobic bacterial and archaeal lineages, sulfate (or sulfur) is the terminal electron acceptor of the respiratory chain producing large quantities of inorganic sulfide. Both pathways start from the activation of sulfate by reaction with ATP to form adenylyl sulfate (APS). In the assimilatory pathway APS is converted to 3'-phosphoadenylyl sulfate (PAPS) and then reduced to sulfite, and sulfite is further reduced to sulfide by the assimilatory sulfite reductase. In the dissimilatory pathway APS is directly reduced to sulfite, and sulfite is further reduced to sulfide by the dissimilatory sulfite reductase. The capacity for oxidation of sulfur is quite widespread among bacteria and archaea, comprising phototrophs and chemolithoautotrophs. The SOX (sulfur-oxidation) system is a well-known sulfur oxidation pathway and is found in both photosynthetic and non-photosynthetic sulfur-oxidizing bacteria. Green sulfur bacteria and purple sulfur bacteria carry out anoxygenic photosynthesis with reduced sulfur compounds such as sulfide and elemental sulfur, as well as thiosulfate (in some species with the SOX system), as the electron donor for photoautotrophic growth. In some chemolithoautotrophic sulfur oxidizers (such as Thiobacillus denitrificans), it has been suggested that dissimilatory sulfur reduction enzymes operate in the reverse direction, forming a sulfur oxidation pathway from sulfite to APS and then to sulfate.

[Cysteine biosynthesis, serine => cysteine (module M00021, complete in this genome)]
(1) L-Serine => O-Acetyl-L-serine. L-Serine + Acetyl-CoA <=> O-Acetyl-L-serine + CoA (R00586, EC 2.3.1.30). Catalysed by serine O-acetyltransferase: Cal6303_0629, Cal6303_3647.
(2) O-Acetyl-L-serine + Hydrogen sulfide => L-Cysteine. O-Acetyl-L-serine + Hydrogen sulfide <=> L-Cysteine + Acetate (R00897, EC 2.5.1.47). Catalysed by cysteine synthase: Cal6303_0106, Cal6303_4885, Cal6303_3925.

[Assimilatory sulfate reduction, sulfate => H2S (module M00176, partly present)]
(1) Sulfate <=> Adenylyl sulfate. ATP + Sulfate <=> Diphosphate + Adenylyl sulfate (R00529, EC 2.7.7.4). Catalysed by sulfate adenylyltransferase: Cal6303_4320.
(2) Adenylyl sulfate => 3'-Phosphoadenylyl sulfate. Reaction R00509. No gene is listed for this step.
(3) 3'-Phosphoadenylyl sulfate => Sulfite. Thioredoxin + 3'-Phosphoadenylyl sulfate <=> Thioredoxin disulfide + Sulfite + Adenosine 3',5'-bisphosphate (R02021, EC 1.8.4.8). Catalysed by phosphoadenosine phosphosulfate reductase: Cal6303_1841.
(4) Sulfite <=> Hydrogen sulfide. Hydrogen sulfide + 6 Oxidized ferredoxin + 3 H2O <=> Sulfite + 6 Reduced ferredoxin + 6 H+ (R00859, EC 1.8.7.1). Catalysed by sulfite reductase (ferredoxin): Cal6303_4111.

[Further reactions]
- Sulfate <=> Adenylyl sulfate. ADP + Sulfate <=> Orthophosphate + Adenylyl sulfate (R00530, EC 2.7.7.5). Catalysed by sulfate adenylyltransferase (ADP) / ATP adenylyltransferase: Cal6303_1144.
- 3'-Phosphoadenylyl sulfate => Adenylyl sulfate. 3'-Phosphoadenylyl sulfate + H2O <=> Adenylyl sulfate + Orthophosphate (R00508, EC 3.1.3.7). Catalysed by 3'(2'), 5'-bisphosphate nucleotidase: Cal6303_3213.
- Thiosulfate => Sulfite. Thiosulfate + Cyanide ion <=> Sulfite + Thiocyanate (R01931, EC 2.8.1.1). Catalysed by thiosulfate/3-mercaptopyruvate sulfurtransferase: Cal6303_0997.

[Other genes on the map]
- Cal6303_1975: sulfate ABC transporter, periplasmic sulfate-binding protein [K23163]
- Cal6303_1674: sulfate ABC transporter, inner membrane subunit CysT [K02046]
- Cal6303_1673: sulfate ABC transporter, inner membrane subunit CysW [K02047]
- Cal6303_1672: sulfate ABC transporter, ATPase subunit [K02045; EC 7.3.2.3]
- Cal6303_3343: sulfate ABC transporter, ATPase subunit [K02045; EC 7.3.2.3]

[Compounds on the reference map, across all species]
Acetate; Succinate; 3'-Phosphoadenylyl sulfate; Adenosine 3',5'-bisphosphate; Sulfate; L-Serine; Acetaldehyde; Sulfur; Sulfite; L-Cysteine; L-Homocysteine; Adenylyl sulfate; Taurine; L-Homoserine; Hydrogen sulfide; Thiosulfate; Methanethiol; Dimethyl sulfide; O-Acetyl-L-serine; O-Succinyl-L-homoserine; Trithionate; Tetrathionate; 2-(Methylthio)ethanesulfonate; S,S-Dimethyl-beta-propiothetin; 3-(Methylthio)propanoate; Dimethyl sulfone; Dimethyl sulfoxide; Methanesulfonic acid; Alkanesulfonate; S-Sulfanylglutathione; Polysulfide; 3-(Methylthio)propanoyl-CoA; 3-(Methylthio)acryloyl-CoA; Protein-trisulfide

[Modules complete in this genome]
- Cysteine biosynthesis, serine => cysteine (M00021)

[Related pathways]
- Glycine, serine and threonine metabolism; Cysteine and methionine metabolism; Methane metabolism
